Peptidoglycan biosynthesis in Bacteroidales bacterium UBA4070
Subsystem of 1950536.0 (lanl/friendlyNets), a genome-scale metabolic model of Bacteroidales bacterium UBA4070. It holds 6 reactions and 7 genes.
The model file names no subsystems; reactions are grouped by the subsystem or pathway that their identifiers have in BiGG, VMH, KEGG or MetaCyc, so a group may be only a fragment of its pathway.

- Undecaprenyl-diphospho-N-acetylmuramoyl-(N-acetylglucosamine)-L-alanyl-gamma-D-glutamyl-L-lysyl-D-alanyl-D-alanine + ATP + NH3 → Undecaprenyl-diphospho-N-acetylmuramoyl-(N-acetylglucosamine)-L-alanyl-D-isoglutaminyl-L-lysyl-D-alanyl-D-alanine + ADP + Phosphate + H+ in the cytosol. Undecaprenyl-diphospho-N-acetylmuramoyl-(N-acetylglucosamine)-L-alanyl-gamma-D-glutamyl-L-lysyl-D-alanyl-D-alanine:ammonia ligase (ADP-forming) (EC 6.3.5.-), encoded by MDA3823740.1.
- Ala-Ala + UDP-N-acetylmuramoyl-L-alanyl-gamma-D-glutamyl-L-lysine + ATP → ADP + Phosphate + H+ + UDPMurAc(oyl-L-Ala-D-gamma-Glu-L-Lys-D-Ala-D-Ala) in the cytosol. UDP-N-acetylmuramoyl-L-alanyl-D-glutamyl-L-lysine:alanyl-D-alanine (EC 6.3.2.10), encoded by MDA3823062.1 or MDA3821583.1 or MDA3823487.1.
- Undecaprenylphosphate + UDPMurAc(oyl-L-Ala-D-gamma-Glu-L-Lys-D-Ala-D-Ala) ⇌ MurAc(oyl-L-Ala-D-gamma-Glu-L-Lys-D-Ala-D-Ala)-diphospho- undecaprenol + UMP in the cytosol. UDPMurAc(oyl-L-Ala-D-gamma-Glu-L-Lys-D-Ala-D-Ala):undecaprenyl-phosphate phospho-N-acetylmuramoyl-pentapeptide-transferase (EC 2.7.8.13), encoded by MDA3821582.1 or MDA3823564.1.
- UDP-N-acetylmuramoyl-L-alanyl-D-glutamyl-6-carboxy-L-lysyl-D-alanyl- D-alanine + Undecaprenylphosphate ⇌ Undecaprenyl-diphospho-N-acetylmuramoyl-L-alanyl-D-glutamyl-meso-2-6-diaminopimeloyl-D-alanyl-D-alanine + UMP in the cytosol. UDP-N-acetylmuramoyl-L-alanyl-gamma-D-glutamyl-meso-2,6-diaminopimeloyl-D-alanyl-D-alanine:undecaprenyl-phosphate phospho-N-acetylmuramoyl-pentapeptide-transferase (EC 2.7.8.13), encoded by MDA3821582.1 or MDA3823564.1.
- UDP-N-acetylglucosamine + Undecaprenyl-diphospho-N-acetylmuramoyl-L-alanyl-D-glutamyl-meso-2-6-diaminopimeloyl-D-alanyl-D-alanine → UDP + Undecaprenyl-diphospho-N-acetylmuramoyl--N-acetylglucosamine-L-ala-D-glu-meso-2-6-diaminopimeloyl-D-ala-D-ala in the cytosol. UDP-N-acetyl-D-glucosamine:undecaprenyl-diphospho-N-acetylmuramoyl-L-alanyl-gamma-D-glutamyl-meso-2,6-diaminopimeloyl-D-alanyl-D-alanine 4-beta-N-acetylglucosaminlytransferase (EC 2.4.1.227), no gene assigned.
- H2O + Bactoprenyl diphosphate → Phosphate + 2 H+ + Undecaprenylphosphate in the cytosol. Undecaprenyl-diphosphate phosphohydrolase (EC 3.6.1.27), encoded by MDA3822940.1.